BiGGr 562_53992, a genome-scale metabolic model of Escherichia coli (genome 562.53992): subsystems with one or two reactions
The model file names no subsystems; reactions are grouped by the subsystem or pathway that their identifiers have in BiGG, VMH, KEGG or MetaCyc, so a group may be only a fragment of its pathway.

Inorganic polyphosphates metabolism
- H2O + diphosphate(3-) => hydron + 2 phosphate in the cytosol. inorganic diphosphatase, encoded by MKKCJAIF_00846 or MKKCJAIF_00599 or MKKCJAIF_02471.

Vitamins & Cofactor Biosynthesis
- (S)-malate(2-) + NAD(1-) <=> hydron + NADH(2-) + oxaloacetate(2-) in the cytosol. malate dehydrogenase (EC 1.1.1.299, 1.1.1.37), encoded by MKKCJAIF_01355.

Nicotinate and nicotinamide metabolism
- H2O + NAD(1-) => adenosine 5'-monophosphate(2-) + 2 hydron + NMN(-) in the cytosol. NAD diphosphatase (EC 3.6.1.22, 3.6.1.9), encoded by MKKCJAIF_02213 or MKKCJAIF_00516.

Cell Wall/Membrane/Envelope Metabolism
- phosphonatoenolpyruvate + UDP-N-acetyl-alpha-D-glucosamine(2-) => phosphate + UDP-N-acetyl-3-O-(1-carboxylatovinyl)-alpha-D-glucosamine(3-) in the cytosol. UDP-N-acetylglucosamine 1-carboxyvinyltransferase, encoded by MKKCJAIF_01314.

Folate biosynthesis
- 2-amino-6-(hydroxymethyl)-7,8-dihydropteridin-4-ol + ATP(4-) => (2-amino-4-hydroxy-7,8-dihydropteridin-6-yl)methyl diphosphate(3-) + adenosine 5'-monophosphate(2-) + hydron in the cytosol. 6-hydroxymethyl-dihydropterin pyrophosphokinase, encoded by MKKCJAIF_02772.

Nucleotides and nucleic acids
- 2 H2O + dioxygen + 7H-purine-2,6,8-triol => 1-(5-hydroxy-2-oxo-2,3-dihydroimidazol-4-yl)urea + CO2 + hydrogen peroxide in the cytosol. uricase (EC 1.7.3.3), no gene assigned.

Carbohydrate Metabolism
- ATP(4-) + D-tagatopyranose 1-phosphate(2-) => ADP(3-) + hydron + D-tagatofuranose 1,6-bisphosphate(4-) in the cytosol. Phosphofructokinase, encoded by MKKCJAIF_02126.

Pyrimidine metabolism
- L-aspartate(1-) + carbamoyl phosphate(2-) => N-carbamoyl-L-aspartate(2-) + hydron + phosphate in the cytosol. aspartate carbamoyltransferase (EC 2.1.3.2), encoded by (MKKCJAIF_02490 and MKKCJAIF_02491) or MKKCJAIF_02491.

Amino Acid Metabolism
- H2O + O-phosphonato-L-homoserine(2-) => phosphate + L-threonine zwitterion in the cytosol. threonine synthase, encoded by MKKCJAIF_02634.
- H2O + L-histidinol phosphate(1-) => L-histidinol(1+) + phosphate in the cytosol. histidinol-phosphatase, encoded by MKKCJAIF_05386.

Glycine, serine and threonine metabolism
- betaine aldehyde + H2O + NAD(1-) => glycine betaine + 2 hydron + NADH(2-) in the cytosol. betaine-aldehyde dehydrogenase (EC 1.2.1.8), encoded by MKKCJAIF_02989.

Alternate Carbon and Nitrogen source, Amines and Polyamines Metabolism
- betaine aldehyde + H2O + NADP(3-) => glycine betaine + 2 hydron + NADPH(4-) in the cytosol. betaine-aldehyde dehydrogenase (EC 1.2.1.8), encoded by MKKCJAIF_02989.

Galactose metabolism
- H2O + melibiose => alpha-D-galactose + D-glucopyranose in the cytosol. a-galactosidase (melibiose) (EC 3.2.1.20, 3.2.1.22), encoded by MKKCJAIF_02363.

Amino acids and related molecules
- H2O + 1-(5-phosphonato-beta-D-ribosyl)-5'-AMP(4-) => 1-(5-phospho-beta-D-ribosyl)-5-[(5-phospho-beta-D-ribosylamino)methylideneamino]imidazole-4-carboxamide(4-) in the cytosol. phosphoribosyl-AMP cyclohydrolase (EC 3.5.4.19), encoded by MKKCJAIF_05390.

ROS Detoxification
- 2 hydrogen peroxide => 2 H2O + dioxygen in the cytosol. catalase (EC 1.11.1.21, 1.11.1.6), encoded by MKKCJAIF_04932 or MKKCJAIF_02158.

Other Amino Acid Metabolism
- choline + NAD(1-) => betaine aldehyde + hydron + NADH(2-) in the cytosol. choline dehydrogenase (EC 1.1.1, 1.1.1.1), encoded by MKKCJAIF_02988.

Carbohydrates and related molecules
- ATP(4-) + D-gluconate => 6-phosphonatooxy-D-gluconate + ADP(3-) + hydron in the cytosol. gluconokinase (EC 2.7.1.12), encoded by MKKCJAIF_01546.
- 2-hydroxy-3-oxopropanoate + hydron + NADH(2-) <=> D-glycerate + NAD(1-) in the cytosol. tartronate semialdehyde reductase (EC 1.1.1, 1.1.1.60), encoded by MKKCJAIF_03201 or MKKCJAIF_01246.

Alternate Carbon
- trans-aconitate(3-) + (S)-S-adenosyl-L-methionine => (2E)-3-(methoxycarbonyl)pent-2-enedioate(2-) + S-adenosyl-L-homocysteine zwitterion in the cytosol. Trans-aconitate methyltransferase (EC 2.1.1.144), encoded by MKKCJAIF_04570.
- trans-aconitate(3-) <=> cis-aconitate(3-) in the cytosol. aconitate isomerase (spontaneous) (EC 5.3.3.7), encoded by GAP.

Biomass and maintenance functions
- ATP(4-) + H2O => ADP(3-) + hydron + phosphate in the cytosol. ATP maintenance requirement (EC 3.6.1.15, 3.6.1.3, 3.6.1.5), no gene assigned.

Glutathione metabolism
- 2 glutathionate(1-) + hydrogen peroxide => glutathione disulfide(2-) + 2 H2O in the cytosol. glutathione peridoxase (EC 1.11.1.9), encoded by MKKCJAIF_04860.

Benzoate degradation
- coenzyme A(4-) + 3-oxoadipyl-CoA(5-) => acetyl-CoA(4-) + succinyl-CoA(5-) in the cytosol. 3-oxoadipyl-CoA thiolase (EC 2.3.1.16, 2.3.1.174), encoded by GAP.